A KEGG organism pathway
Organism: Apodemus sylvaticus (European woodmouse) (Eukaryotes > Animals > Mammals > Rodents) (part 4 of 13)
Genes are placed on KEGG's reference pathway by orthology. The organism may not use every step.

Reaction sequence 35
1) UDP-N-acetyl-alpha-D-glucosamine <=> N-Acetyl-D-mannosamine. UDP-N-acetyl-alpha-D-glucosamine + H2O <=> N-Acetyl-D-mannosamine + UDP (R00414, EC 3.2.1.183). Catalysed by bifunctional UDP-N-acetylglucosamine 2-epimerase / N-acetylmannosamine kinase: Gne (127680734).
2) N-Acetyl-D-mannosamine <=> N-Acetyl-D-mannosamine 6-phosphate. ATP + N-Acetyl-D-mannosamine <=> ADP + N-Acetyl-D-mannosamine 6-phosphate (R02705, EC 2.7.1.60). Catalysed by bifunctional UDP-N-acetylglucosamine 2-epimerase / N-acetylmannosamine kinase: Gne.
3) N-Acetyl-D-mannosamine 6-phosphate <=> N-Acetylneuraminate 9-phosphate. N-Acetylneuraminate 9-phosphate + Orthophosphate <=> N-Acetyl-D-mannosamine 6-phosphate + Phosphoenolpyruvate + H2O (R04435, EC 2.5.1.56, 2.5.1.57). Catalysed by sialic acid synthase: Nans (127680771).
4) N-Acetylneuraminate 9-phosphate <=> N-Acetylneuraminate. N-Acetylneuraminate 9-phosphate + H2O <=> N-Acetylneuraminate + Orthophosphate (R01805, EC 3.1.3.29). Catalysed by N-acylneuraminate-9-phosphatase: Nanp (127686050).
5) N-Acetylneuraminate <=> CMP-N-acetylneuraminate. CTP + N-Acetylneuraminate <=> Diphosphate + CMP-N-acetylneuraminate (R01117, EC 2.7.7.43). Catalysed by N-acylneuraminate/3-deoxy-D-glycero-D-galacto-nononate cytidylyltransferase: Cmas (127679389).
6) CMP-N-acetylneuraminate <=> CMP-N-glycoloylneuraminate. CMP-N-acetylneuraminate + 2 Ferrocytochrome b5 + Oxygen + 2 H+ <=> CMP-N-glycoloylneuraminate + 2 Ferricytochrome b5 + H2O (R01115, EC 1.14.18.2). Catalysed by CMP-N-acetylneuraminate monooxygenase: 127664500.

Reaction sequence 36
1) Pregnenolone <=> 17alpha-Hydroxypregnenolone. Reaction R03783 (127676349), as in step 1 of reaction sequence 23.
2) 17alpha-Hydroxypregnenolone <=> Dehydroepiandrosterone. Reaction R08517 (127676349), as in step 2 of reaction sequence 29.
3) Dehydroepiandrosterone <=> Androstenedione. Reaction R01837 (127682173), as in step 3 of reaction sequence 29.
4) Androstenedione <=> Testosterone. Testosterone + NAD+ <=> Androstenedione + NADH + H+ (R01836, EC 1.1.1.239, 1.1.1.51). Catalysed by aldo-keto reductase family 1 member C3: 127664685; 17beta-estradiol 17-dehydrogenase / 3alpha(17beta)-hydroxysteroid dehydrogenase (NAD+): Hsd17b2 (127671853); 17beta-estradiol 17-dehydrogenase / all-trans-retinol dehydrogenase (NAD+) / 3alpha(17beta)-hydroxysteroid dehydrogenase (NAD+): 127670943. Alternatively: Testosterone + NADP+ <=> Androstenedione + NADPH + H+ (R01838, EC 1.1.1.51, 1.1.1.64). Catalysed by aldo-keto reductase family 1 member C3: 127664685; testosterone 17beta-dehydrogenase (NADP+): Hsd17b3.
5) Testosterone <=> Dihydrotestosterone. Dihydrotestosterone + NADP+ <=> Testosterone + NADPH + H+ (R02497, EC 1.3.1.22). Catalysed by 3-oxo-5-alpha-steroid 4-dehydrogenase 1: Srd5a1; 3-oxo-5-alpha-steroid 4-dehydrogenase 2: Srd5a2 (127686741); 3-oxo-5-alpha-steroid 4-dehydrogenase 3 / polyprenol reductase: Srd5a3 (127696190).

Reaction sequence 37
1) Ammonia <=> Carbamoyl phosphate. 2 ATP + Ammonia + CO2 + H2O <=> 2 ADP + Orthophosphate + Carbamoyl phosphate (R00149, EC 6.3.4.16). Catalysed by carbamoyl-phosphate synthase (ammonia): Cps1 (127692324).
2) Carbamoyl phosphate + L-Ornithine <=> L-Citrulline. Carbamoyl phosphate + L-Ornithine <=> Orthophosphate + L-Citrulline (R01398, EC 2.1.3.3). Catalysed by ornithine carbamoyltransferase: Otc (127675284).
3) L-Citrulline + L-Aspartate <=> N-(L-Arginino)succinate. ATP + L-Citrulline + L-Aspartate <=> AMP + Diphosphate + N-(L-Arginino)succinate (R01954, EC 6.3.4.5). Catalysed by argininosuccinate synthase: Ass1 (127685205), 127697210.
4) N-(L-Arginino)succinate <=> L-Arginine + Fumarate. N-(L-Arginino)succinate <=> Fumarate + L-Arginine (R01086, EC 4.3.2.1). Catalysed by argininosuccinate lyase: Asl (127672856).
5) L-Arginine <=> L-Ornithine + Urea. L-Arginine + H2O <=> L-Ornithine + Urea (R00551, EC 3.5.3.1). Catalysed by arginase: Arg1 (127673544), Arg2 (127687196).

Reaction sequence 38
1) IMP <=> Xanthosine 5'-phosphate. IMP + NAD+ + H2O <=> Xanthosine 5'-phosphate + NADH + H+ (R01130, EC 1.1.1.205). Catalysed by IMP dehydrogenase: Impdh1 (127678411), Impdh2 (127688525).
2) Xanthosine 5'-phosphate <=> GMP. ATP + Xanthosine 5'-phosphate + Ammonia <=> AMP + Diphosphate + GMP (R01230, EC 6.3.5.2). Catalysed by GMP synthase (glutamine-hydrolysing): Gmps (127683296). Alternatively: ATP + Xanthosine 5'-phosphate + L-Glutamine + H2O <=> AMP + Diphosphate + GMP + L-Glutamate (R01231, EC 6.3.5.2). Catalysed by GMP synthase (glutamine-hydrolysing): Gmps.
3) GMP <=> GDP. ATP + GMP <=> ADP + GDP (R00332, EC 2.7.4.8). Catalysed by guanylate kinase: Guk1 (127693367).
4) GDP <=> GTP. ATP + GDP <=> ADP + GTP (R00330, EC 2.7.4.6). Catalysed by nucleoside-diphosphate kinase: Nme6, Nme3, 127693970, Nme1, Nme4, Nme7; adenylate/nucleoside-diphosphate kinase: Ak9.

Reaction sequence 39
1) UMP <=> UDP. ATP + UMP <=> ADP + UDP (R00158, EC 2.7.4.14). Catalysed by UMP-CMP kinase: Cmpk1 (127681090).
2) UDP <=> UTP. ATP + UDP <=> ADP + UTP (R00156, EC 2.7.4.6). Catalysed by nucleoside-diphosphate kinase: Nme6, Nme3, 127693970, Nme1, Nme4, Nme7; adenylate/nucleoside-diphosphate kinase: Ak9.
3) UTP <=> CTP. ATP + UTP + Ammonia <=> ADP + Orthophosphate + CTP (R00571, EC 6.3.4.2). Catalysed by CTP synthase: Ctps2 (127674399), Ctps1 (127681203). Alternatively: ATP + UTP + L-Glutamine + H2O <=> ADP + Orthophosphate + CTP + L-Glutamate (R00573, EC 6.3.4.2). Catalysed by CTP synthase: Ctps2, Ctps1.
4) CTP <=> CDP. ATP + CDP <=> ADP + CTP (R00570, EC 2.7.4.6). Catalysed by nucleoside-diphosphate kinase: Nme6, Nme3, 127693970, Nme1, Nme4, Nme7; adenylate/nucleoside-diphosphate kinase: Ak9.

Reaction sequence 40
1) Tetrahydrofolate <=> 5,10-Methylenetetrahydrofolate. 5,10-Methylenetetrahydrofolate + Glycine + H2O <=> Tetrahydrofolate + L-Serine (R00945, EC 2.1.2.1). Catalysed by glycine hydroxymethyltransferase: Shmt2 (127670928), Shmt1 (127695181).
2) 5,10-Methylenetetrahydrofolate <=> 5,10-Methenyltetrahydrofolate. 5,10-Methylenetetrahydrofolate + NADP+ <=> 5,10-Methenyltetrahydrofolate + NADPH (R01220, EC 1.5.1.5). Catalysed by methylenetetrahydrofolate dehydrogenase (NADP+) / methenyltetrahydrofolate cyclohydrolase / formyltetrahydrofolate synthetase: Mthfd1 (127687222). Alternatively: 5,10-Methylenetetrahydrofolate + NAD+ <=> 5,10-Methenyltetrahydrofolate + NADH (R01218, EC 1.5.1.15). Catalysed by methylenetetrahydrofolate dehydrogenase(NAD+) / 5,10-methenyltetrahydrofolate cyclohydrolase: Mthfd2 (127678837), Mthfd2l (127696492).
3) 5,10-Methenyltetrahydrofolate <=> 10-Formyltetrahydrofolate. 5,10-Methenyltetrahydrofolate + H2O <=> 10-Formyltetrahydrofolate + H+ (R01655, EC 3.5.4.9). Catalysed by methylenetetrahydrofolate dehydrogenase (NADP+) / methenyltetrahydrofolate cyclohydrolase / formyltetrahydrofolate synthetase: Mthfd1; methylenetetrahydrofolate dehydrogenase(NAD+) / 5,10-methenyltetrahydrofolate cyclohydrolase: Mthfd2, Mthfd2l.
4) 10-Formyltetrahydrofolate <=> Tetrahydrofolate. Tetrahydrofolate + Formate + ATP <=> ADP + Orthophosphate + 10-Formyltetrahydrofolate (R00943, EC 6.3.4.3). Catalysed by methylenetetrahydrofolate dehydrogenase (NADP+) / methenyltetrahydrofolate cyclohydrolase / formyltetrahydrofolate synthetase: Mthfd1; monofunctional C1-tetrahydrofolate synthase, mitochondrial: Mthfd1l (127673603).

Reaction sequence 41
1) L-Tyrosine <=> 3,4-Dihydroxy-L-phenylalanine. L-Tyrosine + Oxygen <=> 3,4-Dihydroxy-L-phenylalanine + H2O (R00731, EC 1.14.18.1). Catalysed by tyrosinase: Tyr (127681441). Alternatively: Tetrahydrobiopterin + L-Tyrosine + Oxygen <=> 3,4-Dihydroxy-L-phenylalanine + Dihydrobiopterin + H2O (R01815, EC 1.14.16.2). Catalysed by tyrosine 3-monooxygenase: Th (127678565).
2) 3,4-Dihydroxy-L-phenylalanine <=> Dopamine. 3,4-Dihydroxy-L-phenylalanine <=> Dopamine + CO2 (R02080, EC 4.1.1.28). Catalysed by aromatic-L-amino-acid/L-tryptophan decarboxylase: Ddc (127696049).
3) Dopamine <=> L-Noradrenaline. Dopamine + 2 Ascorbate + Oxygen <=> L-Noradrenaline + 2 Monodehydroascorbate + H2O (R02535, EC 1.14.17.1). Catalysed by dopamine beta-monooxygenase: Dbh (127684108).
4) L-Noradrenaline <=> L-Adrenaline. S-Adenosyl-L-methionine + L-Noradrenaline <=> S-Adenosyl-L-homocysteine + L-Adrenaline (R02533, EC 2.1.1.28). Catalysed by phenylethanolamine N-methyltransferase: Pnmt (127694273).

Reaction sequence 42
1) Pantothenate <=> D-4'-Phosphopantothenate. ATP + Pantothenate <=> ADP + D-4'-Phosphopantothenate (R03018, EC 2.7.1.33). Catalysed by type II pantothenate kinase: Pank2 (127685945), Pank1 (127688102), Pank3 (127693754).
2) D-4'-Phosphopantothenate <=> (R)-4'-Phosphopantothenoyl-L-cysteine. ATP + D-4'-Phosphopantothenate + L-Cysteine <=> AMP + Diphosphate + (R)-4'-Phosphopantothenoyl-L-cysteine (R04230, EC 6.3.2.51). Catalysed by phosphopantothenate---cysteine ligase (ATP): Ppcs (127681195).
3) (R)-4'-Phosphopantothenoyl-L-cysteine <=> Pantetheine 4'-phosphate. (R)-4'-Phosphopantothenoyl-L-cysteine <=> Pantetheine 4'-phosphate + CO2 (R03269, EC 4.1.1.36). Catalysed by phosphopantothenoylcysteine decarboxylase: Ppcdc (127689012).
4) Pantetheine 4'-phosphate <=> Dephospho-CoA. ATP + Pantetheine 4'-phosphate <=> Diphosphate + Dephospho-CoA (R03035, EC 2.7.7.3). Catalysed by phosphopantetheine adenylyltransferase / dephospho-CoA kinase: Coasy (127694246).
5) Dephospho-CoA <=> CoA. ATP + Dephospho-CoA <=> ADP + CoA (R00130, EC 2.7.1.24). Catalysed by phosphopantetheine adenylyltransferase / dephospho-CoA kinase: Coasy.

Reaction sequence 43
1) (Glc)3 (GlcNAc)2 (Man)9 (Asn)1 <=> (Glc)2 (GlcNAc)2 (Man)9 (Asn)1. H2O + G00009 <=> beta-D-Glucose + G00171 (R05979, EC 3.2.1.106). Catalysed by mannosyl-oligosaccharide glucosidase: Mogs (127678827).
2) (Glc)2 (GlcNAc)2 (Man)9 (Asn)1 <=> (Glc)1 (GlcNAc)2 (Man)9 (Asn)1. H2O + G00171 <=> D-Glucose + G00010 (R05980, EC 3.2.1.207). Catalysed by mannosyl-oligosaccharide alpha-1,3-glucosidase: Ganab (127690883).
3) (Glc)1 (GlcNAc)2 (Man)9 (Asn)1 <=> (GlcNAc)2 (Man)9 (Asn)1. H2O + G00010 <=> D-Glucose + G00011 (R05981, EC 3.2.1.207). Catalysed by mannosyl-oligosaccharide alpha-1,3-glucosidase: Ganab.
4) (GlcNAc)2 (Man)9 (Asn)1 <=> (GlcNAc)2 (Man)8 (Asn)1. H2O + G00011 <=> D-Mannose + G10694 (R06722, EC 3.2.1.209). Catalysed by endoplasmic reticulum Man9GlcNAc2 1,2-alpha-mannosidase: Man1b1 (127685054).
5) (GlcNAc)2 (Man)8 (Asn)1 <=> (GlcNAc)2 (Man)5 (Asn)1. G10694 + 3 H2O <=> G00012 + 3 D-Mannose (R12479, EC 3.2.1.113). Catalysed by mannosyl-oligosaccharide alpha-1,2-mannosidase: Man1a1 (127670152), Man1c1 (127681451), Man1a2 (127682900).

Reaction sequence 44 (genes listed for only part of it)
1) Keratan sulfate <=> (Gal)2 (GlcNAc)2 (S)3. Reaction R07805. No gene is listed for this step.
2) (Gal)2 (GlcNAc)2 (S)3 <=> (Gal)2 (GlcNAc)2 (S)2. G01945 + H2O <=> G01977 + Sulfate (R07806, EC 3.1.6.4). Catalysed by N-acetylgalactosamine-6-sulfatase: Galns (127672054).
3) (Gal)2 (GlcNAc)2 (S)2 <=> (Gal)1 (GlcNAc)2 (S)2. G01977 + H2O <=> G13073 + D-Galactose (R07807, EC 3.2.1.23). Catalysed by beta-galactosidase: Glb1 (127688437).
4) (Gal)1 (GlcNAc)2 (S)2 <=> (Gal)1 (GlcNAc)2 (S)1. G13073 + H2O <=> G13074 + Sulfate (R07808, EC 3.1.6.14). Catalysed by N-acetylglucosamine-6-sulfatase: Gns.
5) (Gal)1 (GlcNAc)2 (S)1 <=> (Gal)1 (GlcNAc)1 (S)1. G13074 + H2O <=> G01391 + N-Acetyl-D-glucosamine (R07809, EC 3.2.1.52). Catalysed by hexosaminidase: Hexb (127666930), Hexa (127688966).
  Alternative to steps 4-5: (Gal)1 (GlcNAc)2 (S)2 <=> (Gal)1 (GlcNAc)1 (S)1. G13073 + H2O <=> G01391 + N-Acetyl-D-glucosamine 6-sulfate (R07810, EC 3.2.1.52). Catalysed by hexosaminidase: Hexb, Hexa.

Reaction sequence 45
1) GTP <=> (8S)-3',8-Cyclo-7,8-dihydroguanosine 5'-triphosphate. GTP + S-Adenosyl-L-methionine + Reduced acceptor <=> (8S)-3',8-Cyclo-7,8-dihydroguanosine 5'-triphosphate + 5'-Deoxyadenosine + L-Methionine + Acceptor (R09394, EC 4.1.99.22). Catalysed by GTP 3',8-cyclase / cyclic pyranopterin monophosphate synthase: Mocs1 (127692057).
2) (8S)-3',8-Cyclo-7,8-dihydroguanosine 5'-triphosphate <=> Precursor Z. (8S)-3',8-Cyclo-7,8-dihydroguanosine 5'-triphosphate + H2O <=> Precursor Z + Diphosphate (R11372, EC 4.6.1.17). Catalysed by GTP 3',8-cyclase / cyclic pyranopterin monophosphate synthase: Mocs1.
3) Precursor Z <=> Molybdopterin. Precursor Z + 2 Thiocarboxy-[sulfur-carrier protein] <=> Molybdopterin + 2 Sulfur-carrier protein (R09395, EC 2.8.1.12). Catalysed by molybdopterin synthase catalytic subunit: Mocs2 (127666889).
4) Molybdopterin <=> Adenylated molybdopterin. ATP + Molybdopterin <=> Diphosphate + Adenylated molybdopterin (R09726, EC 2.7.7.75). Catalysed by gephyrin: Gphn (127687207).
5) Adenylated molybdopterin <=> Molybdoenzyme molybdenum cofactor. Adenylated molybdopterin + Molybdate <=> Molybdoenzyme molybdenum cofactor + AMP + H2O (R09735, EC 2.10.1.1). Catalysed by gephyrin: Gphn.

Reaction sequence 46
1) GMP <=> Guanosine. GMP + H2O <=> Guanosine + Orthophosphate (R01227, EC 3.1.3.5). Catalysed by 5'-nucleotidase: 127667027, Nt5c1a, Nt5c2, Nt5c1b, Nt5m, Nt5c; 5'-nucleotidase: Nt5e.
2) Guanosine <=> Guanine. Guanosine + Orthophosphate <=> Guanine + alpha-D-Ribose 1-phosphate (R02147, EC 2.4.2.1). Catalysed by purine-nucleoside phosphorylase: Pnp; purine-nucleoside/S-methyl-5'-thioadenosine phosphorylase / adenosine deaminase: Lacc1.
3) Guanine <=> Xanthine. Guanine + H2O <=> Xanthine + Ammonia (R01676, EC 3.5.4.3). Catalysed by guanine deaminase: Gda (127689071).
4) Xanthine <=> Urate. Reaction R02103 (Xdh), as in step 7 of reaction sequence 15. Alternatively: Reaction R02107 (Xdh), as in step 7 of reaction sequence 15.

Reaction sequence 47 (genes listed for only part of it)
1) Progesterone <=> 17alpha-Hydroxyprogesterone. Progesterone + [Reduced NADPH---hemoprotein reductase] + Oxygen <=> 17alpha-Hydroxyprogesterone + [Oxidized NADPH---hemoprotein reductase] + H2O (R02211, EC 1.14.14.19). Catalysed by steroid 17alpha-monooxygenase / 17alpha-hydroxyprogesterone deacetylase: 127676349.
2) 17alpha-Hydroxyprogesterone <=> 11-Deoxycortisol. 17alpha-Hydroxyprogesterone + [Reduced NADPH---hemoprotein reductase] + Oxygen <=> 11-Deoxycortisol + [Oxidized NADPH---hemoprotein reductase] + H2O (R03326, EC 1.14.14.16). Catalysed by steroid 21-monooxygenase: 127670083.
3) 11-Deoxycortisol <=> Cortisol. Reaction R02843. No gene is listed for this step.
4) Cortisol <=> Cortisone. Cortisol + NAD+ <=> Cortisone + NADH + H+ (R02834, EC 1.1.1.-). Catalysed by corticosteroid 11-beta-dehydrogenase isozyme 2: Hsd11b2 (127671526). Alternatively: Cortisol + NADP+ <=> Cortisone + NADPH + H+ (R02836, EC 1.1.1.146). Catalysed by corticosteroid 11-beta-dehydrogenase isozyme 1: Hsd11b1 (127697511).

Reaction sequence 48
1) L-Tyrosine <=> 3-Iodo-L-tyrosine. Hydroiodic acid + 3-Iodo-L-tyrosine <=> Iodine + L-Tyrosine (R03539, EC 1.11.1.8). Catalysed by thyroid peroxidase: Tpo (127687959).
2) 3-Iodo-L-tyrosine <=> 3,5-Diiodo-L-tyrosine. Hydroiodic acid + 3,5-Diiodo-L-tyrosine <=> 3-Iodo-L-tyrosine + Iodine (R03973, EC 1.11.1.8). Catalysed by thyroid peroxidase: Tpo.
3) 3,5-Diiodo-L-tyrosine <=> Triiodothyronine. 3-Iodo-L-tyrosine + 3,5-Diiodo-L-tyrosine + Hydrogen peroxide <=> Triiodothyronine + Dehydroalanine + 2 H2O (R03953, EC 1.11.1.8). Catalysed by thyroid peroxidase: Tpo.
4) From the product of step 2: 3,5-Diiodo-L-tyrosine <=> Thyroxine. 2 3,5-Diiodo-L-tyrosine + Hydrogen peroxide <=> Thyroxine + Dehydroalanine + 2 H2O (R03208, EC 1.11.1.8). Catalysed by thyroid peroxidase: Tpo.

Reaction sequence 49
1) L-Methionine <=> S-Adenosyl-L-methionine. Reaction R00177 (Mat2a, Mat1a, Mat2b), as in step 1 of reaction sequence 11.
2) S-Adenosyl-L-methionine <=> S-Adenosyl-L-homocysteine. S-Adenosyl-L-methionine + DNA cytosine <=> S-Adenosyl-L-homocysteine + 5-Methylcytosine in DNA (R04858, EC 2.1.1.37). Catalysed by DNA (cytosine-5)-methyltransferase 1: Dnmt1 (127689367); DNA (cytosine-5)-methyltransferase 3: Dnmt3a (127687501).
3) S-Adenosyl-L-homocysteine <=> L-Homocysteine. S-Adenosyl-L-homocysteine + H2O <=> Adenosine + L-Homocysteine (R00192, EC 3.13.2.1). Catalysed by adenosylhomocysteinase: Ahcyl2 (127678424), Ahcyl1 (127682821), Ahcy (127686119).
4) L-Serine + L-Homocysteine <=> L-Cystathionine. L-Serine + L-Homocysteine <=> L-Cystathionine + H2O (R01290, EC 4.2.1.22). Catalysed by cystathionine beta-synthase: Cbs (127669589).

Reaction sequence 50
1) IMP <=> N6-(1,2-Dicarboxyethyl)-AMP. GTP + IMP + L-Aspartate <=> GDP + Orthophosphate + N6-(1,2-Dicarboxyethyl)-AMP (R01135, EC 6.3.4.4). Catalysed by adenylosuccinate synthase: Adss1 (127686903), Adss2 (127697141).
2) N6-(1,2-Dicarboxyethyl)-AMP <=> AMP. N6-(1,2-Dicarboxyethyl)-AMP <=> Fumarate + AMP (R01083, EC 4.3.2.2). Catalysed by adenylosuccinate lyase: Adsl.
3) AMP => ADP. ATP + AMP <=> 2 ADP (R00127, EC 2.7.4.3). Catalysed by adenylate kinase: Ak4 (127680993), Ak2 (127681319), Ak5 (127682551), Ak8 (127685137), Ak1 (127685241), Ak7 (127687845), 127691935; adenylate kinase: Ak6 (127666752); adenylate/nucleoside-diphosphate kinase: Ak9. Alternatively: Nucleoside triphosphate + AMP <=> NDP + ADP (R00333, EC 2.7.4.10). Catalysed by nucleoside-triphosphate--adenylate kinase: Ak3 (127688721).
4) ADP <=> ATP. ATP + NDP <=> ADP + Nucleoside triphosphate (R00331, EC 2.7.4.6). Catalysed by nucleoside-diphosphate kinase: Nme6, Nme3, 127693970, Nme1, Nme4, Nme7; adenylate/nucleoside-diphosphate kinase: Ak9.

Reaction sequence 51
1) 1-Phosphatidyl-D-myo-inositol <=> 1-Phosphatidyl-1D-myo-inositol 4-phosphate. ATP + 1-Phosphatidyl-D-myo-inositol <=> ADP + 1-Phosphatidyl-1D-myo-inositol 4-phosphate (R03361, EC 2.7.1.67). Catalysed by phosphatidylinositol 4-kinase A: Pi4ka (127665752); phosphatidylinositol 4-kinase type 2: Pi4k2a (127687288), Pi4k2b (127695997); phosphatidylinositol 4-kinase B: Pi4kb (127683011).
2) 1-Phosphatidyl-1D-myo-inositol 4-phosphate <=> 1-Phosphatidyl-D-myo-inositol 4,5-bisphosphate. ATP + 1-Phosphatidyl-1D-myo-inositol 4-phosphate <=> ADP + 1-Phosphatidyl-D-myo-inositol 4,5-bisphosphate (R03469, EC 2.7.1.68). Catalysed by 1-phosphatidylinositol-4-phosphate 5-kinase: Pip5k1c (127670425), Pip5k1a (127683006), Pip5k1b (127688930); phosphatidylinositol-4-phosphate 5-kinase-like protein 1: Pip5kl1 (127685238).
3) 1-Phosphatidyl-D-myo-inositol 4,5-bisphosphate <=> D-myo-Inositol 1,4,5-trisphosphate. 1-Phosphatidyl-D-myo-inositol 4,5-bisphosphate + H2O <=> D-myo-Inositol 1,4,5-trisphosphate + 1,2-Diacyl-sn-glycerol (R03435, EC 3.1.4.11). Catalysed by phosphatidylinositol phospholipase C, gamma-1: Plcg1 (127686195); phosphatidylinositol phospholipase C, delta: Plcd1 (127688416), Plcd4 (127693019), Plcd3 (127693315); phosphatidylinositol phospholipase C, beta: Plcb2 (127685738), Plcb1 (127685966), Plcb4 (127685968), Plcb3 (127691402); phosphatidylinositol phospholipase C, gamma-2: Plcg2 (127671978); phosphatidylinositol phospholipase C, epsilon: Plce1 (127687648); phosphatidylinositol phospholipase C, zeta: Plcz1 (127677736); phosphatidylinositol phospholipase C, eta: Plch2 (127681758), Plch1 (127683295).
4) D-myo-Inositol 1,4,5-trisphosphate <=> 1D-myo-Inositol 1,3,4,5-tetrakisphosphate. ATP + D-myo-Inositol 1,4,5-trisphosphate <=> ADP + 1D-myo-Inositol 1,3,4,5-tetrakisphosphate (R03433, EC 2.7.1.127). Catalysed by 1D-myo-inositol-triphosphate 3-kinase: Itpkc (127672938), Itpka (127685767), Itpkb (127697871).

Reaction sequence 52
1) 1D-myo-Inositol 1,3,4,5-tetrakisphosphate <=> 1D-myo-Inositol 1,3,4-trisphosphate. 1D-myo-Inositol 1,3,4,5-tetrakisphosphate + H2O <=> 1D-myo-Inositol 1,3,4-trisphosphate + Orthophosphate (R03430, EC 3.1.3.56). Catalysed by inositol polyphosphate 5-phosphatase INPP5A: Inpp5a (127694682); inositol polyphosphate 5-phosphatase INPP5J/K: Inpp5k (127693713), Inpp5j (127696077).
2) 1D-myo-Inositol 1,3,4-trisphosphate <=> D-myo-Inositol 3,4-bisphosphate. 1D-myo-Inositol 1,3,4-trisphosphate + H2O <=> D-myo-Inositol 3,4-bisphosphate + Orthophosphate (R03427, EC 3.1.3.57). Catalysed by inositol polyphosphate 1-phosphatase: Inpp1 (127692349).
3) D-myo-Inositol 3,4-bisphosphate <=> 1D-myo-Inositol 3-phosphate. D-myo-Inositol 3,4-bisphosphate + H2O <=> 1D-myo-Inositol 3-phosphate + Orthophosphate (R04372, EC 3.1.3.66). Catalysed by inositol polyphosphate-4-phosphatase: Inpp4b (127672125), Inpp4a (127692566).
4) 1D-myo-Inositol 3-phosphate <=> myo-Inositol. 1D-myo-Inositol 3-phosphate + H2O <=> myo-Inositol + Orthophosphate (R01187, EC 3.1.3.25). Catalysed by myo-inositol-1(or 4)-monophosphatase: 127673355.

Reaction sequence 53
1) [Protein]-L-serine <=> (Xyl)1 (Ser)1. UDP-D-xylose + [Protein]-L-serine <=> UDP + G00154 (R05925, EC 2.4.2.26). Catalysed by protein xylosyltransferase: Xylt2 (127695157), Xylt1 (127697470).
2) (Xyl)1 (Ser)1 <=> (Gal)1 (Xyl)1 (Ser)1. UDP-D-galactose + G00154 <=> UDP + G00155 (R05926, EC 2.4.1.133). Catalysed by xylosylprotein 4-beta-galactosyltransferase: B4galt7 (127664398).
3) (Gal)1 (Xyl)1 (Ser)1 <=> (Gal)2 (Xyl)1 (Ser)1. UDP-D-galactose + G00155 <=> UDP + G00156 (R05927, EC 2.4.1.134). Catalysed by galactosylxylosylprotein 3-beta-galactosyltransferase: B3galt6 (127681801).
4) (Gal)2 (Xyl)1 (Ser)1 <=> (Gal)2 (GlcA)1 (Xyl)1 (Ser)1. UDP-D-glucuronate + G00156 <=> UDP + G00157 (R05928, EC 2.4.1.135). Catalysed by galactosylgalactosylxylosylprotein 3-beta-glucuronosyltransferase 3: B3gat3 (127690867).

Reaction sequence 54
1) L-Tryptophan <=> 5-Hydroxy-L-tryptophan. Tetrahydrobiopterin + L-Tryptophan + Oxygen <=> 5-Hydroxy-L-tryptophan + Dihydrobiopterin + H2O (R01814, EC 1.14.16.4). Catalysed by tryptophan 5-monooxygenase: Tph1 (127668803), Tph2 (127671066).
2) 5-Hydroxy-L-tryptophan <=> Serotonin. 5-Hydroxy-L-tryptophan <=> Serotonin + CO2 (R02701, EC 4.1.1.28). Catalysed by aromatic-L-amino-acid/L-tryptophan decarboxylase: Ddc.
3) Serotonin <=> N-Acetylserotonin. Acetyl-CoA + Serotonin <=> CoA + N-Acetylserotonin (R02911, EC 2.3.1.87). Catalysed by arylalkylamine N-acetyltransferase: Aanat (127695442).
4) N-Acetylserotonin <=> Melatonin. S-Adenosyl-L-methionine + N-Acetylserotonin <=> S-Adenosyl-L-homocysteine + Melatonin (R03130, EC 2.1.1.4). Catalysed by acetylserotonin O-methyltransferase: Asmt (127676122).

Reaction sequence 55 (genes listed for only part of it)
1) L-Histidine <=> Urocanate. L-Histidine <=> Urocanate + Ammonia (R01168, EC 4.3.1.3). Catalysed by histidine ammonia-lyase: Hal (127671084).
2) Urocanate <=> 4-Imidazolone-5-propanoate. 4-Imidazolone-5-propanoate <=> Urocanate + H2O (R02914, EC 4.2.1.49). Catalysed by urocanate hydratase: Uroc1 (127677556).
3) 4-Imidazolone-5-propanoate <=> N-Formimino-L-glutamate. 4-Imidazolone-5-propanoate + H2O <=> N-Formimino-L-glutamate (R02288, EC 3.5.2.7). Catalysed by imidazolonepropionase: Amdhd1 (127670918).
4) N-Formimino-L-glutamate <=> N-Formyl-L-glutamate. Reaction R02286. No gene is listed for this step.
5) N-Formyl-L-glutamate <=> L-Glutamate. Reaction R00525. No gene is listed for this step.
  Alternative to steps 4-5: N-Formimino-L-glutamate <=> L-Glutamate. 5-Formiminotetrahydrofolate + L-Glutamate <=> Tetrahydrofolate + N-Formimino-L-glutamate (R02287, EC 2.1.2.5). Catalysed by glutamate formiminotransferase / formiminotetrahydrofolate cyclodeaminase: Ftcd (127670020).

Reaction sequence 56 (genes listed for only part of it)
1) Palmitoyl-CoA <=> 3-Dehydrosphinganine. Palmitoyl-CoA + L-Serine <=> 3-Dehydrosphinganine + CoA + CO2 (R01281, EC 2.3.1.50). Catalysed by serine palmitoyltransferase: Sptlc1 (127664701), Sptlc3 (127684593), Sptlc2 (127687066).
2) 3-Dehydrosphinganine <=> Sphinganine. Sphinganine + NADP+ <=> 3-Dehydrosphinganine + NADPH + H+ (R02978, EC 1.1.1.102). Catalysed by 3-dehydrosphinganine reductase: Kdsr (127697332).
3) Sphinganine <=> Dihydroceramide. Acyl-CoA + Sphinganine <=> CoA + Dihydroceramide (R06517, EC 2.3.1.291, 2.3.1.297, 2.3.1.298, 2.3.1.299). Catalysed by sphingoid base N-stearoyltransferase: Cers1 (127668347); sphingoid base N-palmitoyltransferase: Cers5 (127667240), Cers6 (127685423); very-long-chain ceramide synthase: Cers4 (127672874), Cers2 (127682990); very-long-chain ceramide synthase / ultra-long-chain ceramide synthase: Cers3 (127681812).
4) Dihydroceramide <=> N-Acylsphingosine. Reaction R06519. No gene is listed for this step.
5) N-Acylsphingosine <=> Sphingosine. N-Acylsphingosine + H2O <=> Fatty acid + Sphingosine (R01494, EC 3.5.1.23). Catalysed by alkaline ceramidase: Acer2 (127680914), Acer1 (127692815); acid ceramidase: Asah1 (127668526); neutral ceramidase: Asah2 (127677490).

Reaction sequence 57
1) Glycine + Lipoylprotein <=> [Protein]-S8-aminomethyldihydrolipoyllysine + CO2 (R03425, EC 1.4.4.2). Catalysed by glycine cleavage system P protein (glycine dehydrogenase): Gldc (127688558).
2) [Protein]-S8-aminomethyldihydrolipoyllysine + Tetrahydrofolate <=> Dihydrolipoylprotein + 5,10-Methylenetetrahydrofolate + Ammonia (R04125, EC 2.1.2.10). Catalysed by glycine cleavage system T protein (aminomethyltransferase): Amt (127688544).
3) Dihydrolipoylprotein <=> Lipoylprotein. Dihydrolipoylprotein + NAD+ <=> Lipoylprotein + NADH + H+ (R03815, EC 1.8.1.4). Catalysed by dihydrolipoyl dehydrogenase: Dld.
4) From the substrate of step 2: Glycine + Tetrahydrofolate <=> Ammonia + 5,10-Methylenetetrahydrofolate. Glycine + Tetrahydrofolate + NAD+ <=> 5,10-Methylenetetrahydrofolate + Ammonia + CO2 + NADH + H+ (R01221, EC 1.4.1.27). Catalysed by glycine cleavage system P protein (glycine dehydrogenase): Gldc; dihydrolipoyl dehydrogenase: Dld; glycine cleavage system T protein (aminomethyltransferase): Amt; glycine cleavage system H protein: Gcsh (127671945).

Reaction sequence 58
1) D-Galactose <=> alpha-D-Galactose (R10619, EC 5.1.3.3). Catalysed by aldose 1-epimerase: Galm (127687632).
2) alpha-D-Galactose <=> alpha-D-Galactose 1-phosphate. ATP + alpha-D-Galactose <=> ADP + alpha-D-Galactose 1-phosphate (R01092, EC 2.7.1.6). Catalysed by galactokinase: Galk1 (127693805).
3) alpha-D-Galactose 1-phosphate + UDP-glucose <=> UDP-alpha-D-galactose + D-Glucose 1-phosphate. UDP-glucose + alpha-D-Galactose 1-phosphate <=> D-Glucose 1-phosphate + UDP-alpha-D-galactose (R00955, EC 2.7.7.12). Catalysed by UDPglucose--hexose-1-phosphate uridylyltransferase: Galt (127680683).
4) UDP-alpha-D-galactose <=> UDP-glucose. UDP-glucose <=> UDP-alpha-D-galactose (R00291, EC 5.1.3.2). Catalysed by UDP-glucose 4-epimerase: Gale (127681476).

Reaction sequence 59
1) N-Acylsphingosine <=> Galactosylceramide. UDP-alpha-D-galactose + N-Acylsphingosine <=> UDP + Galactosylceramide (R01500, EC 2.4.1.47). Catalysed by ceramide galactosyltransferase: Ugt8 (127682714).
2) Galactosylceramide <=> Sulfatide. 3'-Phosphoadenylyl sulfate + Galactosylceramide <=> Adenosine 3',5'-bisphosphate + Sulfatide (R04017, EC 2.8.2.11). Catalysed by galactosylceramide sulfotransferase: Gal3st1 (127696619).
3) New starting compound: 1-Alkyl-2-acylglycerol <=> Galactosyl-1-alkyl-2-acylglycerol. 1-Alkyl-2-acylglycerol + UDP-alpha-D-galactose <=> Galactosyl-1-alkyl-2-acylglycerol + UDP (R10804, EC 2.4.1.47). Catalysed by ceramide galactosyltransferase: Ugt8.
4) Galactosyl-1-alkyl-2-acylglycerol <=> Seminolipid. 3'-Phosphoadenylyl sulfate + Galactosyl-1-alkyl-2-acylglycerol <=> Adenosine 3',5'-bisphosphate + Seminolipid (R10805, EC 2.8.2.11). Catalysed by galactosylceramide sulfotransferase: Gal3st1.

Reaction sequence 60 (genes listed for only part of it)
1) Dermatan sulfate <=> (GalNAc)2 (GlcA)1 (LIdoA)1 (S)3. Reaction R07820. No gene is listed for this step.
2) (GalNAc)2 (GlcA)1 (LIdoA)1 (S)3 <=> (GalNAc)2 (GlcA)1 (LIdoA)1 (S)2. G13041 + H2O <=> G13042 + Sulfate (R07821, EC 3.1.6.13). Catalysed by iduronate 2-sulfatase: Ids.
3) (GalNAc)2 (GlcA)1 (LIdoA)1 (S)2 <=> (GalNAc)2 (GlcA)1 (S)2. G13042 + H2O <=> G12336 + L-Iduronic acid (R07822, EC 3.2.1.76). Catalysed by L-iduronidase: Idua.
4) (GalNAc)2 (GlcA)1 (S)2 <=> (GalNAc)2 (GlcA)1 (S)1. G12336 + H2O <=> G13043 + Sulfate (R07823, EC 3.1.6.12). Catalysed by arylsulfatase B: Arsb (127666554).
5) (GalNAc)2 (GlcA)1 (S)1 <=> DWA-2. G13043 + H2O <=> DWA-2 + N-Acetylgalactosamine (R07824, EC 3.2.1.35). Catalysed by hyaluronoglucosaminidase: Hyal4 (127677363), 127677365, 127677863, 127677864, Hyal1 (127688567), Hyal3 (127688568), Hyal2 (127688571).

Reaction sequence 61
1) Acetyl-CoA <=> Malonyl-CoA. ATP + Acetyl-CoA + HCO3- <=> ADP + Orthophosphate + Malonyl-CoA (R00742, EC 6.4.1.2). Catalysed by acetyl-CoA carboxylase / biotin carboxylase 2: Acacb (127673395); acetyl-CoA carboxylase / biotin carboxylase 1: Acaca (127693218).
2) Malonyl-CoA <=> Malonyl-[acyl-carrier protein]. Malonyl-CoA + Acyl-carrier protein <=> CoA + Malonyl-[acyl-carrier protein] (R01626, EC 2.3.1.39, 2.3.1.85). Catalysed by [acyl-carrier-protein] S-malonyltransferase: Mcat (127667227); fatty acid synthase, animal type: Fasn.
3) From the substrate of step 1: Acetyl-CoA <=> Acetyl-[acyl-carrier protein]. Acetyl-CoA + Acyl-carrier protein <=> CoA + Acetyl-[acyl-carrier protein] (R01624, EC 2.3.1.85). Catalysed by fatty acid synthase, animal type: Fasn.
4) Acetyl-[acyl-carrier protein] + Malonyl-[acyl-carrier protein] <=> Acetoacetyl-[acp]. Reaction R04355 (Fasn, Oxsm), as in step 1 of reaction sequence 1.

Reaction sequence 62
1) sn-Glycerol 3-phosphate <=> 1-Acyl-sn-glycerol 3-phosphate. sn-Glycerol 3-phosphate + Acyl-CoA <=> 1-Acyl-sn-glycerol 3-phosphate + CoA (R00851, EC 2.3.1.15). Catalysed by glycerol-3-phosphate O-acyltransferase 1/2: Gpat2 (127684569), Gpam (127685876).
2) 1-Acyl-sn-glycerol 3-phosphate <=> Phosphatidate. Phosphatidate + CoA <=> 1-Acyl-sn-glycerol 3-phosphate + Acyl-CoA (R02241, EC 2.3.1.51). Catalysed by lysophosphatidate acyltransferase: Agpat1 (127670079), Agpat2 (127685098); lysocardiolipin and lysophospholipid acyltransferase: Lclat1 (127687559); lysophospholipid acyltransferase 1/2: Mboat1 (127664985), Mboat2 (127687428); lysophosphatidic acid acyltransferase / lysophosphatidylinositol acyltransferase: Agpat3 (127669166), Agpat4 (127673616); lysophosphatidiate acyltransferase: Agpat5 (127668391).
3) Phosphatidate <=> 1,2-Diacyl-sn-glycerol. Phosphatidate + H2O <=> 1,2-Diacyl-sn-glycerol + Orthophosphate (R02239, EC 3.1.3.4). Catalysed by phospholipid phosphatase: 127670636; phosphatidate phosphatase LPIN: 127675154, Lpin3 (127686197), Lpin1 (127687453), Lpin2 (127692339).
4) 1,2-Diacyl-sn-glycerol <=> Triacylglycerol. Triacylglycerol + CoA <=> 1,2-Diacyl-sn-glycerol + Acyl-CoA (R02251, EC 2.3.1.20). Catalysed by diacylglycerol O-acyltransferase 1: Dgat1 (127667723); diacylglycerol O-acyltransferase 2: Dgat2 (127665526).

Reaction sequence 63
1) D-Fructose 6-phosphate <=> D-Glucosamine 6-phosphate. L-Glutamine + D-Fructose 6-phosphate <=> L-Glutamate + D-Glucosamine 6-phosphate (R00768, EC 2.6.1.16). Catalysed by glutamine---fructose-6-phosphate transaminase (isomerizing): Gfpt1 (127678901), Gfpt2 (127694999).

The pathway described above: Metabolic pathways - Apodemus sylvaticus (European woodmouse)
KEGG pathway asyl01100
